De Novo Triacylglycerol Biosynthesis TG(16:1(9Z)/20:4(5Z,8Z,11Z,14Z)/20:1(11Z)) (SMP0021479, PW022354)

Organism: Homo sapiens
Category: Metabolite Pathway / Metabolic

Summary
A triglyceride (TG, triacylglycerol, TAG, or triacylglyceride) is an ester derived from glycerol and three fatty acids. Triglycerides are the main constituents of body fat in humans and other animals, as well as vegetable fat. They are also present in the blood to enable the bidirectional transference of adipose fat and blood glucose from the liver, and are a major component of human skin oils. (Wikipedia) De novo biosynthesis of triglycerides is also known as the phosphatidic acid pathway, and it is mainly associated with the liver and adipose tissue. All membrane-localized enzymes are coloured dark green in the image. First, dihydroxyacetone phosphate (or glycerone phosphate) from glycolysis is used by the cytosolic enzyme glycerol-3-phosphate dehydrogenase [NAD(+)] to synthesize sn-glycerol 3-phosphate. Second, the mitochondrial outer membrane enzyme glycerol-3-phosphate acyltransferase esterifies an acyl-group to the sn-1 position of sn-glycerol 3-phosphate to form 1-acyl-sn-glycerol 3-phosphate (lysophosphatidic acid or LPA). The next three steps are localized to the endoplasmic reticulum membrane. The enzyme 1-acyl-sn-glycerol-3-phosphate acyltransferase converts LPA into phosphatidic acid (1,2-diacyl-sn-glycerol 3-phosphate) by esterifying an acyl-group to the sn-2 position of the glycerol backbone. Next, magnesium-dependent phosphatidate phosphatase catalyzes the conversion of phosphatidic acid into diacylglycerol. Last, the enzyme diacylglycerol O-acyltransferase synthesizes triacylglycerol from diacylglycerol and a fatty acyl-CoA.

Reactions and transport
1. NADH + Dihydroxyacetone phosphate + Hydrogen Ion => NAD + Glycerol 3-phosphate; catalyst: Glycerol-3-phosphate dehydrogenase [NAD(+)], cytoplasmic (GPD1)
2. Palmitoleyl-CoA + Glycerol 3-phosphate => Coenzyme A + LPA(16:1(9Z)/0:0); catalyst: Glycerol-3-phosphate acyltransferase 1, mitochondrial (GPAM)
3. LPA(16:1(9Z)/0:0) + Arachidonyl-CoA => Coenzyme A + PA(16:1(9Z)/20:4(5Z,8Z,11Z,14Z)); catalyst: 1-acyl-sn-glycerol-3-phosphate acyltransferase alpha (AGPAT1)
4. Water + PA(16:1(9Z)/20:4(5Z,8Z,11Z,14Z)) => DG(16:1(9Z)/20:4(5Z,8Z,11Z,14Z)/0:0) + Phosphate; catalyst: Phosphatidate phosphatase LPIN1 (LPIN1)
5. Gondoyl-CoA + DG(16:1(9Z)/20:4(5Z,8Z,11Z,14Z)/0:0) => Coenzyme A + TG(16:1(9Z)/20:4(5Z,8Z,11Z,14Z)/20:1(11Z)); catalyst: Diacylglycerol O-acyltransferase 1 (DGAT1)

Linked pathways
Glycolysis via Dihydroxyacetone phosphate

Proteins
Glycerol-3-phosphate acyltransferase 1, mitochondrial (GPAM, Q9HCL2); Glycerol-3-phosphate dehydrogenase [NAD(+)], cytoplasmic (GPD1, P21695); 1-acyl-sn-glycerol-3-phosphate acyltransferase alpha (AGPAT1, Q99943); Diacylglycerol O-acyltransferase 1 (DGAT1, O75907); Phosphatidate phosphatase LPIN1 (LPIN1, Q14693)

Metabolites
Arachidonyl-CoA; Coenzyme A; DG(16:1(9Z)/20:4(5Z,8Z,11Z,14Z)/0:0); Dihydroxyacetone phosphate; Glycerol 3-phosphate; Gondoyl-CoA; Hydrogen Ion; LPA(16:1(9Z)/0:0); NAD; NADH; PA(16:1(9Z)/20:4(5Z,8Z,11Z,14Z)); Palmitoleyl-CoA; Phosphate; TG(16:1(9Z)/20:4(5Z,8Z,11Z,14Z)/20:1(11Z)); Water

References
PMID 18238778, PMID 21873652, PMID 16214399, PMID 8944226, PMID 24549054, PMID 7772607, PMID 14702039, PMID 17974005